De Novo Triacylglycerol Biosynthesis TG(18:1(9Z)/20:0/18:3(6Z,9Z,12Z)) (SMP0022202, PW023077)

Organism: Homo sapiens
Category: Metabolite Pathway / Metabolic

Summary:
A triglyceride (TG, triacylglycerol, TAG, or triacylglyceride) is an ester derived from glycerol and three fatty acids. Triglycerides are the main constituents of body fat in humans and other animals, as well as vegetable fat. They are also present in the blood to enable the bidirectional transference of adipose fat and blood glucose from the liver, and are a major component of human skin oils. (Wikipedia) De novo biosynthesis of triglycerides is also known as the phosphatidic acid pathway, and it is mainly associated with the liver and adipose tissue. All membrane-localized enzymes are coloured dark green in the image. First, dihydroxyacetone phosphate (or glycerone phosphate) from glycolysis is used by the cytosolic enzyme glycerol-3-phosphate dehydrogenase [NAD(+)] to synthesize sn-glycerol 3-phosphate. Second, the mitochondrial outer membrane enzyme glycerol-3-phosphate acyltransferase esterifies an acyl-group to the sn-1 position of sn-glycerol 3-phosphate to form 1-acyl-sn-glycerol 3-phosphate (lysophosphatidic acid or LPA). The next three steps are localized to the endoplasmic reticulum membrane. The enzyme 1-acyl-sn-glycerol-3-phosphate acyltransferase converts LPA into phosphatidic acid (1,2-diacyl-sn-glycerol 3-phosphate) by esterifying an acyl-group to the sn-2 position of the glycerol backbone. Next, magnesium-dependent phosphatidate phosphatase catalyzes the conversion of phosphatidic acid into diacylglycerol. Last, the enzyme diacylglycerol O-acyltransferase synthesizes triacylglycerol from diacylglycerol and a fatty acyl-CoA.

Reactions:
1. NADH + Dihydroxyacetone phosphate + Hydrogen Ion => NAD + Glycerol 3-phosphate; catalysed by Glycerol-3-phosphate dehydrogenase [NAD(+)], cytoplasmic (GPD1)
2. Oleoyl-CoA + Glycerol 3-phosphate => Coenzyme A + LPA(18:1(9Z)/0:0); catalysed by Glycerol-3-phosphate acyltransferase 1, mitochondrial (GPAM)
3. Eicosanoyl-CoA + LPA(18:1(9Z)/0:0) => Coenzyme A + PA(18:1(9Z)/20:0); catalysed by 1-acyl-sn-glycerol-3-phosphate acyltransferase alpha (AGPAT1)
4. Water + PA(18:1(9Z)/20:0) => DG(18:1(9Z)/20:0/0:0) + Phosphate; catalysed by Phosphatidate phosphatase LPIN1 (LPIN1)
5. DG(18:1(9Z)/20:0/0:0) + gamma-Linolenoyl-CoA => Coenzyme A + TG(18:1(9Z)/20:0/18:3(6Z,9Z,12Z)); catalysed by Diacylglycerol O-acyltransferase 1 (DGAT1)

Linked pathways:
Glycolysis via Dihydroxyacetone phosphate

Proteins:
1-acyl-sn-glycerol-3-phosphate acyltransferase alpha (AGPAT1, Q99943); Diacylglycerol O-acyltransferase 1 (DGAT1, O75907); Glycerol-3-phosphate acyltransferase 1, mitochondrial (GPAM, Q9HCL2); Glycerol-3-phosphate dehydrogenase [NAD(+)], cytoplasmic (GPD1, P21695); Phosphatidate phosphatase LPIN1 (LPIN1, Q14693)

Metabolites:
Coenzyme A; DG(18:1(9Z)/20:0/0:0); Dihydroxyacetone phosphate; Eicosanoyl-CoA; Glycerol 3-phosphate; Hydrogen Ion; LPA(18:1(9Z)/0:0); NAD; NADH; Oleoyl-CoA; PA(18:1(9Z)/20:0); Phosphate; TG(18:1(9Z)/20:0/18:3(6Z,9Z,12Z)); Water; gamma-Linolenoyl-CoA

References:
PMID 18238778, PMID 21873652, PMID 16214399, PMID 8944226, PMID 24549054, PMID 7772607, PMID 14702039, PMID 17974005